AGORA2 Escherichia coli DEC12C: Vitamin B6 metabolism
Organism: Escherichia coli DEC12C
15 reactions and 19 genes.

- D-Erythrose 4-phosphate + H2O + NAD+ ⇌ 4-Phospho-D-erythronate + 2 H+ + NADH in the cytosol. Erythrose 4-phosphate dehydrogenase (EC 1.2.1.72), encoded by 868193.3.2128.peg.
- 4-Phospho-D-erythronate + NAD+ ⇌ H+ + NADH + 2-Oxo-3-hydroxy-4-phosphobutanoate in the cytosol. Erythronate 4-phosphate (4per) dehydrogenase (EC 1.1.1.290), encoded by 868193.3.3319_3.peg.
- L-glutamate + 2-Oxo-3-hydroxy-4-phosphobutanoate ⇌ 2-Oxoglutarate + O-Phospho-4-hydroxy-L-threonine in the cytosol. O-Phospho-4-hydroxy-L-threonine:2-oxoglutarate aminotransferase (EC 2.6.1.52), encoded by 868193.3.1540.peg.
- H2O + O-Phospho-4-hydroxy-L-threonine → 4-Hydroxy-L-threonine + phosphate in the cytosol. 4-Hydroxy-L-threonine synthase (EC 4.2.3.1), encoded by WP_000781067.1 or BC87_RS00015.
- NAD+ + O-Phospho-4-hydroxy-L-threonine ⇌ 2-Amino-3-oxo-4-phosphonooxybutyrate + H+ + NADH in the cytosol. NAD-dependent threonine 4-phosphate dehydrogenase (EC 1.1.1.262), encoded by 868193.3.524_6.peg.
- 2-Amino-3-oxo-4-phosphonooxybutyrate + H+ → 3-Amino-2-oxopropyl phosphate + CO2 in the cytosol. 4-hydroxythreonine-4-phosphate dehydrogenase (EC 1.1.1.262), encoded by WP_000241259.1 or BC87_RS22945.
- 3-Amino-2-oxopropyl phosphate + 1-deoxy-D-xylulose 5-phosphate → 2 H2O + H+ + Pyridoxine 5-phosphate + phosphate in the cytosol. pyridoxine 5-phosphate synthase (EC 2.6.99.2), encoded by 868193.3.3650.peg.
- O2 + Pyridoxine 5-phosphate → Hydrogen peroxide + Pyridoxal 5-phosphate in the cytosol. Pyridoxine 5-Phosphate Oxidase (EC 1.4.3.5), encoded by 868193.3.2382.peg.
- H2O + Pyridoxal 5-phosphate → phosphate + Pyridoxal in the cytosol. Pyridoxal 5-Phosphate Phosphatase (EC 3.1.3.74), encoded by 868193.3.1348_16.peg.
- ATP + Pyridoxal → ADP + H+ + Pyridoxal 5-phosphate in the cytosol. Pyridoxal Kinase (EC 2.7.1.35), encoded by 868193.3.2380_11.peg or 868193.3.3410_11.peg.
- NAD+ + Pyridoxine 5-phosphate → H+ + NADH + Pyridoxal 5-phosphate in the cytosol. pyridoxine 5-phosphate oxidase (anaerboic (EC 1.4.3.5), no gene assigned.
- NAD+ + O-Phospho-4-hydroxy-L-threonine ⇌ 3-Amino-2-oxopropyl phosphate + CO2 + NADH in the cytosol. 4-(phosphonooxy)threonine:NAD oxidoreductase, encoded by BC87_RS22945 or WP_000241259.1.
- ATP + Pyridoxamine → ADP + H+ + Pyridoxamine 5-phosphate in the cytosol. Pyridoxamine Kinase (EC 2.7.1.35), encoded by (WP_000789751.1 or BC87_RS10280 or BC87_RS14750) or (WP_000241660.1 or BC87_RS00020).
- H2O + O2 + Pyridoxamine 5-phosphate → Hydrogen peroxide + Ammonium + Pyridoxal 5-phosphate in the cytosol. Pyridoxamine 5-Phosphate Oxidase (EC 1.4.3.5), encoded by BC87_RS14740.
- ATP + Pyridoxine → ADP + H+ + Pyridoxine 5-phosphate in the cytosol. Pyridoxine Kinase (EC 2.7.1.35), encoded by (BC87_RS14750 or BC87_RS10280 or WP_000789751.1) or (WP_000241660.1 or BC87_RS00020).

Genes: WP_000781067.1, BC87_RS00015, WP_000241259.1, BC87_RS22945, 868193.3.2128.peg, 868193.3.1540.peg, 868193.3.2382.peg, 868193.3.3650.peg, 868193.3.3319_3.peg, 868193.3.524_6.peg, BC87_RS14740, WP_000789751.1, BC87_RS10280, BC87_RS14750, WP_000241660.1, BC87_RS00020, 868193.3.2380_11.peg, 868193.3.3410_11.peg, 868193.3.1348_16.peg